# Cardiolipin Biosynthesis CL(8:0/23:0/23:0/a-25:0) (SMP0345019)

Organism: Mus musculus
Category: Metabolite Pathway / Metabolic

## Description
Cardiolipin (CL) is an important component of the inner mitochondrial membrane where it constitutes about 20% of the total lipid composition. It is essential for the optimal function of numerous enzymes that are involved in mitochondrial energy metabolism (Wikipedia). Cardiolipin biosynthesis occurs mainly in the mitochondria, but there also exists an alternative synthesis route for CDP-diacylglycerol that takes place in the endoplasmic reticulum. This second route may supplement this pathway. All membrane-localized enzymes are coloured dark green in the image. First, dihydroxyacetone phosphate (or glycerone phosphate) from glycolysis is used by the cytosolic enzyme glycerol-3-phosphate dehydrogenase [NAD(+)] to synthesize sn-glycerol 3-phosphate. Second, the mitochondrial outer membrane enzyme glycerol-3-phosphate acyltransferase esterifies an acyl-group to the sn-1 position of sn-glycerol 3-phosphate to form 1-acyl-sn-glycerol 3-phosphate (lysophosphatidic acid or LPA). Third, the enzyme 1-acyl-sn-glycerol-3-phosphate acyltransferase converts LPA into phosphatidic acid (PA or 1,2-diacyl-sn-glycerol 3-phosphate) by esterifying an acyl-group to the sn-2 position of the glycerol backbone. PA is then transferred to the inner mitochondrial membrane to continue cardiolipin synthesis. Fourth, magnesium-dependent phosphatidate cytidylyltransferase catalyzes the conversion of PA into CDP-diacylglycerol. Fifth, CDP-diacylglycerol--glycerol-3-phosphate 3-phosphatidyltransferase synthesizes phosphatidylglycerophosphate (PGP). Sixth, phosphatidylglycerophosphatase and protein-tyrosine phosphatase dephosphorylates PGP to form phosphatidylglycerol (PG). Last, cardiolipin synthase catalyzes the synthesis of cardiolipin by transferring a phosphatidyl group from a second CDP-diacylglycerol to PG. It requires a divalent metal cation cofactor.

## Reactions among these elements
1. Dihydroxyacetone phosphate + NADH => Glycerol 3-phosphate + NAD; catalyst: Glycerol-3-phosphate dehydrogenase [NAD(+)], cytoplasmic (Gpd1)
2. Octanoyl-CoA + Glycerol 3-phosphate => Coenzyme A + LysoPA(8:0/0:0); catalyst: Glycerol-3-phosphate acyltransferase (Gpam)

## Proteins
Glycerol-3-phosphate dehydrogenase [NAD(+)], cytoplasmic (Gpd1, P13707); Glycerol-3-phosphate dehydrogenase [NAD(+)], cytoplasmic (Gpd1, Q5DTS5); 1-Acyl-sn-glycerol-3-phosphate acyltransferase epsilon (Agpat5, Q9D1E8); 1-acyl-sn-glycerol-3-phosphate acyltransferase epsilon (Agpat5, Q8CGN6); Phosphatidate cytidylyltransferase 2 (Cds2, Q99L43); Phosphatidate cytidylyltransferase 2 (Cds2, Q6NSU1); CDP-diacylglycerol--glycerol-3-phosphate 3-phosphatidyltransferase, mitochondrial (Pgs1, Q8BHF7); CDP-diacylglycerol--glycerol-3-phosphate 3-phosphatidyltransferase, mitochondrial (Pgs1, Q8R4R7); Phosphatidylglycerophosphatase and protein-tyrosine phosphatase 1 (Ptpmt1, Q66GT5); Phosphatidylglycerophosphatase and protein-tyrosine phosphatase 1 (Ptpmt1, Q9D622); Glycerol-3-phosphate acyltransferase; Cardiolipin synthase

## Genes in the diagram
Gpam, Crls1

## Metabolites
Coenzyme A; Cytidine monophosphate; Cytidine triphosphate; Dihydroxyacetone phosphate; Glycerol 3-phosphate; Hydrogen Ion; LysoPA(8:0/0:0); NAD; NADH; Octanoyl-CoA; PG(16:0/16:0); Phosphate; Pyrophosphate; Water

## References
PMID 3027100, PMID 3755721, PMID 3015943, PMID 1721057, PMID 16682971, PMID 16141072